Chlorocyclohexane and chlorobenzene degradation in an organism or community that the file does not name
Subsystem of 267671.5.cop (O2U/Lepto-Gluc-Metab), a genome-scale metabolic model of an organism or community that the file does not name. It holds 5 reactions and 5 genes.
The model file names no subsystems; reactions are grouped by the subsystem or pathway that their identifiers have in BiGG, VMH, KEGG or MetaCyc, so a group may be only a fragment of its pathway.
The model names genes by KEGG entries, such as sulz:C1J03_13380. These are probably homologs, not this organism's own genes.

1. Chloroacetic acid halidohydrolase, EC 3.8.1.2, 3.8.1.3
   Chloroacetic acid + H2O <-> Cl- + Glycolate + H+  (cytosol)
   Genes: sulz:C1J03_13380 or lil:LA_0080 or lic:LIC_13027 or lil:LA_1476

2. LINB2-RXN, EC 3.8.1.5
   2,4,5-Trichloro-2,5-cyclohexadiene-1-ol + H2O <-> 2,5-Dichloro-2,5-cyclohexadiene-1,4-diol + H+ + Cl-  (cytosol)
   Genes: rhoz:GXP67_10580

3. 1,3,4,6-Tetrachloro-1,4-cyclohexadiene chlorohydrolase, EC 3.8.1.5
   1,3,4,6-Tetrachloro-1,4-cyclohexadiene + H2O <-> H+ + Cl- + 2,4,5-Trichloro-2,5-cyclohexadiene-1-ol  (cytosol)
   Genes: rhoz:GXP67_10580

4. beta-hexachlorocyclohexane halidohydrolase, EC 3.8.1.5
   beta-BHC + H2O <-> beta-2,3,4,5,6-Pentachlorocyclohexanol + H+ + Cl-  (cytosol)
   Genes: rhoz:GXP67_10580

5. beta-2,3,4,5,6-Pentachlorocyclohexanol halidohydrolase, EC 3.8.1.5
   H2O + beta-2,3,4,5,6-Pentachlorocyclohexanol <-> beta-2,3,5,6-Tetrachloro-1,4-cyclohexanediol + H+ + Cl-  (cytosol)
   Genes: rhoz:GXP67_10580

Genes: sulz:C1J03_13380, lil:LA_0080, lic:LIC_13027, lil:LA_1476, rhoz:GXP67_10580